C5-Branched dibasic acid metabolism - Marinomonas sp. THO17
KEGG pathway math00660
Organism: Marinomonas sp. THO17 (Prokaryotes > Bacteria > other Gammaproteobacteria > Marinomonas)
The steps and any description are KEGG's general ones. This genome's genes are matched to them by orthology.
Only part of this genome's gene assignments is listed here.
Class: Metabolism > Carbohydrate metabolism

## Isoleucine biosynthesis, pyruvate => 2-oxobutanoate (module M00535, partly present)
1. Pyruvate => (R)-2-Methylmalate. Reaction R07399.
2. (R)-2-Methylmalate <=> 2-Methylmaleate. (R)-2-Methylmalate <=> 2-Methylmaleate + H2O (R03896, EC 4.2.1.35). Catalysed by 3-isopropylmalate/(R)-2-methylmalate dehydratase large subunit: leuC (THO17_02810); 3-isopropylmalate/(R)-2-methylmalate dehydratase small subunit: leuD (THO17_02820).
3. 2-Methylmaleate <=> D-erythro-3-Methylmalate. 2-Methylmaleate + H2O <=> D-erythro-3-Methylmalate (R03898, EC 4.2.1.35). Catalysed by 3-isopropylmalate/(R)-2-methylmalate dehydratase large subunit: leuC; 3-isopropylmalate/(R)-2-methylmalate dehydratase small subunit: leuD.
4. D-erythro-3-Methylmalate <=> 2-Oxobutanoate. 2-Oxobutanoate + CO2 + NADH + H+ <=> D-erythro-3-Methylmalate + NAD+ (R00994, EC 1.1.1.85). Catalysed by 3-isopropylmalate dehydrogenase: leuB (THO17_02830).

## Further reactions
* Pyruvate => Parapyruvate. Parapyruvate <=> 2 Pyruvate (R00008, EC 4.1.3.17). Catalysed by 4-hydroxy-4-methyl-2-oxoglutarate aldolase: THO17_19130.
* Pyruvate => (S)-2-Acetolactate. (S)-2-Acetolactate + CO2 <=> 2 Pyruvate (R00226, EC 2.2.1.6). Catalysed by acetolactate synthase I/II/III large subunit: THO17_32380; acetolactate synthase I/III small subunit: ilvN (THO17_32390).
* Itaconate <=> Itaconyl-CoA. ATP + Itaconate + CoA <=> ADP + Orthophosphate + Itaconyl-CoA (R02404, EC 6.2.1.5). Catalysed by succinyl-CoA synthetase alpha subunit: sucD (THO17_09630); succinyl-CoA synthetase beta subunit: sucC (THO17_09640).
